AGORA2 Staphylococcus aureus subsp aureus CIGC128: Vitamin B12 metabolism
Organism: Staphylococcus aureus subsp aureus CIGC128
11 reactions and 3 genes.

1. Cobinamide adenyltransferase, EC 2.5.1.17
   ATP + Cobinamide + H+ <-> Adenosyl cobinamide + triphosphate(5-)  (cytosol)
   MetaNetX MNXR81868

2. Adenosyl cobinamide kinase, EC 2.7.1.156
   Adenosyl cobinamide + ATP -> Adenosyl cobinamide phosphate + ADP + H+  (cytosol)
   MetaNetX MNXR81559

3. Adenosyl cobinamide phosphate guanyltransferase, EC 2.7.1.156
   Adenosyl cobinamide phosphate + GTP + H+ -> Adenosine-GDP-cobinamide + Diphosphate  (cytosol)
   MetaNetX MNXR356

4. Adenosylcobalamin 5-phosphate synthase, EC 3.1.3.73
   Adenosine-GDP-cobinamide + N1-(alpha-D-ribosyl)-5,6-dimethylbenzimidazole -> Adenosylcobalamin + GMP + H+  (cytosol)
   MetaNetX MNXR81563

5. cob(I)alamin adenosyltransferase, EC 2.5.1.17
   ATP + Cob(I)alamin + H+ <-> Adenosylcobalamin + triphosphate(5-)  (cytosol)
   MetaNetX MNXR81874

6. Oxygen Independent coproporphyrinogen-III oxidase, EC 1.3.99.22
   2 S-Adenosyl-L-methionine + Coproporphyrinogen III -> 2 CO2 + 2 5-Deoxyadenosine + 2 L-methionine + Protoporphyrinogen IX  (cytosol)
   MetaNetX MNXR1273

7. alpha-ribazole 5-phosphate phosphatase, EC 3.1.3.-
   N1-(5-Phospho-alpha-D-ribosyl)-5,6-dimethylbenzimidazole + H2O -> phosphate + N1-(alpha-D-ribosyl)-5,6-dimethylbenzimidazole  (cytosol)
   MetaNetX MNXR4671

8. S adenosyl L methionine uroporphyrinogen III C methyltransferase
   S-Adenosyl-L-methionine + Uroporphyrinogen III <-> S-Adenosyl-L-homocysteine + H+ + Precorrin 1  (cytosol)
   Genes: DH56_RS05535
   MetaNetX MNXR5475

9. S adenosyl L methionine precorrin 1 C methyltransferase
   S-Adenosyl-L-methionine + Precorrin 1 <-> S-Adenosyl-L-homocysteine + dihydrosirohydrochlorin  (cytosol)
   Genes: DH56_RS05535
   MetaNetX MNXR6043

10. sirohydrochlorin dehydrogenase (NAD), EC 1.3.1.76, 2.1.1.107
   dihydrosirohydrochlorin + NAD+ -> H+ + NADH + sirohydrochlorin  (cytosol)
   Genes: 931459.3.222_2.peg or 931459.3.433_1.peg
   MetaNetX MNXR69898

11. sirohydrochlorin ferrochelatase, EC 2.1.1.107, 1.3.1.76, 4.99.1.4
   Fe2+ + sirohydrochlorin -> 3 H+ + Siroheme  (cytosol)
   MetaNetX MNXR69900